Purine metabolism in Cucumis sativus
Subsystem of Cucumis_sativus_SEED_model (dengxiao01/model_contorl), a genome-scale metabolic model of Cucumis sativus. It holds 46 reactions and 30 genes.
The model file names no subsystems; reactions are grouped by the subsystem or pathway that their identifiers have in BiGG, VMH, KEGG or MetaCyc, so a group may be only a fragment of its pathway.

- ATP + AMP + H+ ⇌ 2 ADP in the cytosol_0. ATP:AMP phosphotransferase (EC 2.7.4.3), encoded by Cucsa.364230.1 or Cucsa.391950.1 or Cucsa.065700.1 or Cucsa.157450.1.
- ATP + AMP + H+ ⇌ 2 ADP in the stroma_0. ATP:AMP phosphotransferase (EC 2.7.4.3), encoded by Cucsa.364230.1 or Cucsa.391950.1 or Cucsa.065700.1 or Cucsa.157450.1.
- ATP + AMP + H+ ⇌ 2 ADP in the mitochondria_0. ATP:AMP phosphotransferase (EC 2.7.4.3), encoded by Cucsa.364230.1 or Cucsa.391950.1 or Cucsa.065700.1 or Cucsa.157450.1.
- ATP + AMP + H+ ⇌ 2 ADP in the nucleus_0. ATP:AMP phosphotransferase (EC 2.7.4.3), encoded by Cucsa.364230.1 or Cucsa.391950.1 or Cucsa.065700.1 or Cucsa.157450.1.
- H2O + 2 H+ + Urea → CO2 + 2 NH3 in the cytosol_0. Urea amidohydrolase (EC 3.5.1.5), encoded by Cucsa.075530.1.
- ATP + Adenosine → ADP + AMP + H+ in the cytosol_0. ATP:adenosine 5'-phosphotransferase (EC 2.7.1.20, 2.7.1.74), encoded by Cucsa.306860.1 or Cucsa.137580.1.
- ATP + GDP ⇌ ADP + GTP in the cytosol_0. ATP GDP phosphotransferase (EC 2.7.4.6), encoded by Cucsa.304080.1 or Cucsa.260050.1 or Cucsa.114980.1.
- ATP + GDP ⇌ ADP + GTP in the stroma_0. ATP GDP phosphotransferase d0 (EC 2.7.4.6), encoded by Cucsa.304080.1 or Cucsa.260050.1 or Cucsa.114980.1.
- ATP + GDP ⇌ ADP + GTP in the mitochondria_0. ATP GDP phosphotransferase m0 (EC 2.7.4.6), encoded by Cucsa.304080.1 or Cucsa.260050.1 or Cucsa.114980.1.
- ATP + GDP ⇌ ADP + GTP in the nucleus_0. ATP GDP phosphotransferase n0 (EC 2.7.4.6), encoded by Cucsa.304080.1 or Cucsa.260050.1 or Cucsa.114980.1.
- ATP + GDP ⇌ ADP + GTP in the peroxisome_0. ATP GDP phosphotransferase x0 (EC 2.7.4.6), encoded by Cucsa.304080.1 or Cucsa.260050.1 or Cucsa.114980.1.
- H2O + L-Glutamine + PRPP → PPi + L-Glutamate + H+ + 5-Phosphoribosylamine in the stroma_0. 5 phosphoribosylamine diphosphate phospho alpha D ribosyltransferase glutamate amidating d0 (EC 2.4.2.14), encoded by Cucsa.109080.1.
- ATP + Glycine + 5-Phosphoribosylamine → ADP + Phosphate + H+ + GAR in the stroma_0. 5-Phospho-D-ribosylamine:glycine ligase (ADP-forming) (EC 6.3.4.13), encoded by Cucsa.114280.1.
- 10-Formyltetrahydrofolate + GAR → H+ + Tetrahydrofolate + N-Formyl-GAR in the stroma_0. 10 Formyltetrahydrofolate 5 phosphoribosylglycinamide formyltransferase d0 (EC 2.1.2.2), encoded by unknown gene.
- H2O + ATP + L-Glutamine + N-Formyl-GAR → ADP + Phosphate + L-Glutamate + H+ + 5'-Phosphoribosylformylglycinamidine in the stroma_0. 5 Phosphoribosylformylglycinamide L glutamine amido ligase ADP forming d0 (EC 6.3.5.3), encoded by Cucsa.144410.1 or Cucsa.144410.1.
- ATP + 5'-Phosphoribosylformylglycinamidine → ADP + Phosphate + H+ + AIR in the stroma_0. 2 Formamido N1 5 phosphoribosylacetamidine cyclo ligase ADP forming d0 (EC 6.3.3.1), encoded by Cucsa.304190.1.
- H+ + 5'-Phosphoribosyl-4-carboxy-5-aminoimidazole ⇌ CO2 + AIR in the stroma_0. 1-(5-Phospho-D-ribosyl)-5-amino-4-imidazolecarboxylate carboxy-lyase (EC 4.1.1.21), encoded by Cucsa.088590.1 or Cucsa.088590.1.
- H2O + IMP ⇌ FAICAR in the stroma_0. IMP 1,2-hydrolase (decyclizing) (EC 2.1.2.3, 3.5.4.10), encoded by Cucsa.134510.1.
- H2O + NAD + IMP ⇌ NADH + H+ + XMP in the cytosol_0. IMP:NAD+ oxidoreductase (EC 1.1.1.205), encoded by Cucsa.239930.1.
- H2O + ATP + L-Glutamine + XMP → PPi + AMP + L-Glutamate + 3 H+ + GMP in the cytosol_0. Xanthosine-5'-phosphate:L-glutamine amido-ligase (AMP-forming) (EC 6.3.5.2), encoded by Cucsa.303210.1.
- ATP + H+ + GMP ⇌ ADP + GDP in the cytosol_0. ATP GMP phosphotransferase (EC 2.7.4.8), encoded by Cucsa.374640.1.
- GTP + L-Aspartate + IMP → Phosphate + GDP + 2 H+ + Adenylosuccinate in the stroma_0. IMP:L-aspartate ligase (GDP-forming) (EC 6.3.4.4), encoded by Cucsa.357280.1.
- Adenylosuccinate ⇌ AMP + Fumarate in the stroma_0. N6 1 2 dicarboxyethylAMP AMP lyase fumarate forming d0 (EC 4.3.2.2), encoded by Cucsa.164610.1.
- SAICAR ⇌ H+ + Fumarate + AICAR in the stroma_0. 1 5 Phosphoribosyl 5 amino 4 N succinocarboxamide imidazole AMP lyase d0 (EC 4.3.2.2), encoded by Cucsa.164610.1.
- 10-Formyltetrahydrofolate + AICAR → Tetrahydrofolate + FAICAR in the stroma_0. 10 Formyltetrahydrofolate 5 phosphoribosyl 5 amino 4 imidazolecarboxamide formyltransferase d0 (EC 2.1.2.3), encoded by Cucsa.134510.1.
- ATP + dADP ⇌ ADP + dATP in the cytosol_0. ATP dADP phosphotransferase (EC 2.7.4.6), encoded by Cucsa.304080.1 or Cucsa.260050.1 or Cucsa.114980.1.
- ATP + dADP ⇌ ADP + dATP in the stroma_0. ATP dADP phosphotransferase d0 (EC 2.7.4.6), encoded by Cucsa.304080.1 or Cucsa.260050.1 or Cucsa.114980.1.
- ATP + dADP ⇌ ADP + dATP in the mitochondria_0. ATP dADP phosphotransferase m0 (EC 2.7.4.6), encoded by Cucsa.304080.1 or Cucsa.260050.1 or Cucsa.114980.1.
- ATP + dADP ⇌ ADP + dATP in the nucleus_0. ATP dADP phosphotransferase n0 (EC 2.7.4.6), encoded by Cucsa.304080.1 or Cucsa.260050.1 or Cucsa.114980.1.
- ATP + dADP ⇌ ADP + dATP in the peroxisome_0. ATP dADP phosphotransferase x0 (EC 2.7.4.6), encoded by Cucsa.304080.1 or Cucsa.260050.1 or Cucsa.114980.1.
- ATP + dGDP ⇌ ADP + dGTP in the cytosol_0. ATP dGDP phosphotransferase (EC 2.7.4.6), encoded by Cucsa.304080.1 or Cucsa.260050.1 or Cucsa.114980.1.
- ATP + dGDP ⇌ ADP + dGTP in the stroma_0. ATP dGDP phosphotransferase d0 (EC 2.7.4.6), encoded by Cucsa.304080.1 or Cucsa.260050.1 or Cucsa.114980.1.
- ATP + dGDP ⇌ ADP + dGTP in the mitochondria_0. ATP dGDP phosphotransferase m0 (EC 2.7.4.6), encoded by Cucsa.304080.1 or Cucsa.260050.1 or Cucsa.114980.1.
- ATP + dGDP ⇌ ADP + dGTP in the nucleus_0. ATP dGDP phosphotransferase n0 (EC 2.7.4.6), encoded by Cucsa.304080.1 or Cucsa.260050.1 or Cucsa.114980.1.
- ATP + dGDP ⇌ ADP + dGTP in the peroxisome_0. ATP dGDP phosphotransferase x0 (EC 2.7.4.6), encoded by Cucsa.304080.1 or Cucsa.260050.1 or Cucsa.114980.1.
- H2O + ATP + L-Glutamine + N-Formyl-GAR → ADP + Phosphate + L-Glutamate + H+ + 5'-Phosphoribosylformylglycinamidine in the mitochondria_0. 5 Phosphoribosylformylglycinamide L glutamine amido ligase ADP forming m0 (EC 6.3.5.3), encoded by Cucsa.144410.1 or Cucsa.144410.1.
- ATP + L-Aspartate + 5'-Phosphoribosyl-4-carboxy-5-aminoimidazole → ADP + Phosphate + H+ + SAICAR in the stroma_0. 1 5 Phosphoribosyl 5 amino 4 carboxyimidazole L aspartate ligase ADP forming d0 (EC 6.3.2.6), encoded by Cucsa.160340.1.
- H2O + Guanosine ⇌ Guanine + beta-D-Ribofuranose in the cytosol_0. Guanosine ribohydrolase (EC 3.2.2.1), encoded by unknown gene.
- PRPP + Guanine → PPi + H+ + GMP in the cytosol_0. GMP diphosphate 5 phospho alpha D ribosyltransferase (EC 2.4.2.22, 2.4.2.7, 2.4.2.8), encoded by Cucsa.364030.1.
- H2O + Adenosine ⇌ Adenine + beta-D-Ribofuranose in the cytosol_0. N ribosyladenine ribohydrolase (EC 3.2.2.1, 3.2.2.7), encoded by Cucsa.083290.1.
- PRPP + Adenine → PPi + AMP + H+ in the cytosol_0. AMP diphosphate phospho D ribosyltransferase (EC 2.4.2.7, 2.4.2.8), encoded by Cucsa.395690.1 or Cucsa.320680.1.
- ATP + Sulfate → PPi + APS in the cytosol_0. sulfate adenylyltransferase (EC 2.7.7.4), encoded by Cucsa.342920.1 or Cucsa.386770.1 or Cucsa.254710.1.
- ATP + APS → ADP + 3-phosphoadenylylsulfate + H+ in the cytosol_0. ATP:adenylylsulfate 3'-phosphotransferase (EC 2.7.1.25), encoded by Cucsa.298370.1.
- ATP + Sulfate → PPi + APS in the stroma_0. sulfate adenylyltransferase d0 (EC 2.7.7.4), encoded by Cucsa.342920.1 or Cucsa.386770.1 or Cucsa.254710.1.
- ATP + APS → ADP + 3-phosphoadenylylsulfate + H+ in the stroma_0. ATP:adenylylsulfate 3'-phosphotransferase (EC 2.7.1.25), encoded by Cucsa.298370.1.
- ATP + Sulfate → PPi + APS in the nucleus_0. sulfate adenylyltransferase n0 (EC 2.7.7.4), encoded by Cucsa.342920.1 or Cucsa.386770.1 or Cucsa.254710.1.